# Biosynthesis of amino acids - Brenneria izadpanahii
KEGG pathway biz01230
Organism: Brenneria izadpanahii (Prokaryotes > Bacteria > Enterobacteria > Brenneria)
Genes are placed on KEGG's reference pathway by orthology. The organism may not use every step.
Class: Pathway map

This map presents a modular architecture of the biosynthesis pathways of twenty amino acids, which may be viewed as consisting of the core part and its extensions. The core part is the KEGG module for conversion of three-carbon compounds from glyceraldehyde-3P to pyruvate, together with the pathways around serine and glycine. This KEGG module is the most conserved one in the KEGG MODULE database and is found in almost all the completely sequenced genomes. The extensions are the pathways containing the reaction modules RM001, RM033, RM032, and RM002 for biosynthesis of branched-chain amino acids (left) and basic amino acids (bottom), and the pathways for biosynthesis of histidine and aromatic amino acids (top right). It is interesting to note that the so-called essential amino acids that cannot be synthesized in human and other organisms generally appear in these extensions. Furthermore, the bottom extension of basic amino acids appears to be most divergent containing multiple pathways for lysine biosynthesis and multiple gene sets for arginine biosynthesis.

## Valine/isoleucine biosynthesis, pyruvate => valine / 2-oxobutanoate => isoleucine (module M00019, complete in this genome)
1. Pyruvate => (S)-2-Acetolactate. (S)-2-Acetolactate + CO2 <=> 2 Pyruvate (R00226, EC 2.2.1.6). Catalysed by acetolactate synthase I/II/III large subunit: HC231_01185, ilvB (HC231_03415), ilvI (HC231_03540), HC231_18270, alsS (HC231_19995); acetolactate synthase I/III small subunit: ilvN (HC231_03410), ilvN (HC231_03545); acetolactate synthase II small subunit: ilvM (HC231_01190).
2. (S)-2-Acetolactate <=> 3-Hydroxy-3-methyl-2-oxobutanoic acid (R05071, EC 1.1.1.86). Catalysed by ketol-acid reductoisomerase: ilvC (HC231_01225).
3. 3-Hydroxy-3-methyl-2-oxobutanoic acid => (R)-2,3-Dihydroxy-3-methylbutanoate. (R)-2,3-Dihydroxy-3-methylbutanoate + NADP+ <=> 3-Hydroxy-3-methyl-2-oxobutanoic acid + NADPH + H+ (R04440, EC 1.1.1.86). Catalysed by ketol-acid reductoisomerase: ilvC.
  Alternative to steps 2-3: (S)-2-Acetolactate => (R)-2,3-Dihydroxy-3-methylbutanoate. (R)-2,3-Dihydroxy-3-methylbutanoate + NADP+ <=> (S)-2-Acetolactate + NADPH + H+ (R04439, EC 1.1.1.86). Catalysed by ketol-acid reductoisomerase: ilvC.
4. (R)-2,3-Dihydroxy-3-methylbutanoate => 3-Methyl-2-oxobutanoic acid. (R)-2,3-Dihydroxy-3-methylbutanoate <=> 3-Methyl-2-oxobutanoic acid + H2O (R04441, EC 4.2.1.9). Catalysed by dihydroxy-acid dehydratase: ilvD (HC231_01200).
5. 3-Methyl-2-oxobutanoic acid <=> L-Valine. L-Valine + 2-Oxoglutarate <=> 3-Methyl-2-oxobutanoic acid + L-Glutamate (R01214, EC 2.6.1.42). Catalysed by branched-chain amino acid aminotransferase: HC231_01195.
6. New starting compound: 2-Oxobutanoate => (S)-2-Aceto-2-hydroxybutanoate. Pyruvate + 2-Oxobutanoate <=> (S)-2-Aceto-2-hydroxybutanoate + CO2 (R08648, EC 2.2.1.6). Catalysed by acetolactate synthase I/II/III large subunit: HC231_01185, ilvB, ilvI, HC231_18270, alsS; acetolactate synthase I/III small subunit: ilvN; acetolactate synthase II small subunit: ilvM.
7. (S)-2-Aceto-2-hydroxybutanoate <=> (R)-3-Hydroxy-3-methyl-2-oxopentanoate (R05069, EC 1.1.1.86). Catalysed by ketol-acid reductoisomerase: ilvC.
8. (R)-3-Hydroxy-3-methyl-2-oxopentanoate => (R)-2,3-Dihydroxy-3-methylpentanoate. (R)-2,3-Dihydroxy-3-methylpentanoate + NADP+ <=> (R)-3-Hydroxy-3-methyl-2-oxopentanoate + NADPH + H+ (R05068, EC 1.1.1.86). Catalysed by ketol-acid reductoisomerase: ilvC.
9. (R)-2,3-Dihydroxy-3-methylpentanoate => (S)-3-Methyl-2-oxopentanoic acid. (R)-2,3-Dihydroxy-3-methylpentanoate <=> (S)-3-Methyl-2-oxopentanoic acid + H2O (R05070, EC 4.2.1.9). Catalysed by dihydroxy-acid dehydratase: ilvD.
10. (S)-3-Methyl-2-oxopentanoic acid <=> L-Isoleucine. L-Isoleucine + 2-Oxoglutarate <=> (S)-3-Methyl-2-oxopentanoic acid + L-Glutamate (R02199, EC 2.6.1.42). Catalysed by branched-chain amino acid aminotransferase: HC231_01195.

## Lysine biosynthesis, succinyl-DAP pathway, aspartate => lysine (module M00016, complete in this genome)
1. L-Aspartate => 4-Phospho-L-aspartate. ATP + L-Aspartate <=> ADP + 4-Phospho-L-aspartate (R00480, EC 2.7.2.4). Catalysed by aspartate kinase: lysC (HC231_02505); bifunctional aspartokinase / homoserine dehydrogenase 1: thrA (HC231_03195); bifunctional aspartokinase / homoserine dehydrogenase 2: HC231_22530.
2. 4-Phospho-L-aspartate => L-Aspartate 4-semialdehyde. L-Aspartate 4-semialdehyde + Orthophosphate + NADP+ <=> 4-Phospho-L-aspartate + NADPH + H+ (R02291, EC 1.2.1.11). Catalysed by aspartate-semialdehyde dehydrogenase: asd (HC231_01555).
3. L-Aspartate 4-semialdehyde => (2S,4S)-4-Hydroxy-2,3,4,5-tetrahydrodipicolinate. L-Aspartate 4-semialdehyde + Pyruvate <=> (2S,4S)-4-Hydroxy-2,3,4,5-tetrahydrodipicolinate + H2O (R10147, EC 4.3.3.7). Catalysed by 4-hydroxy-tetrahydrodipicolinate synthase: HC231_00080, HC231_12605, HC231_12690, HC231_15505, dapA (HC231_16930).
4. (2S,4S)-4-Hydroxy-2,3,4,5-tetrahydrodipicolinate => 2,3,4,5-Tetrahydrodipicolinate. 2,3,4,5-Tetrahydrodipicolinate + NAD+ + H2O <=> (2S,4S)-4-Hydroxy-2,3,4,5-tetrahydrodipicolinate + NADH + H+ (R04198, EC 1.17.1.8). Catalysed by 4-hydroxy-tetrahydrodipicolinate reductase: dapB (HC231_03280). Alternatively: 2,3,4,5-Tetrahydrodipicolinate + NADP+ + H2O <=> (2S,4S)-4-Hydroxy-2,3,4,5-tetrahydrodipicolinate + NADPH + H+ (R04199, EC 1.17.1.8). Catalysed by 4-hydroxy-tetrahydrodipicolinate reductase: dapB.
5. 2,3,4,5-Tetrahydrodipicolinate => N-Succinyl-2-L-amino-6-oxoheptanedioate. Succinyl-CoA + 2,3,4,5-Tetrahydrodipicolinate + H2O <=> CoA + N-Succinyl-2-L-amino-6-oxoheptanedioate (R04365, EC 2.3.1.117). Catalysed by 2,3,4,5-tetrahydropyridine-2,6-dicarboxylate N-succinyltransferase: dapD (HC231_17930).
6. N-Succinyl-2-L-amino-6-oxoheptanedioate => N-Succinyl-LL-2,6-diaminoheptanedioate. N-Succinyl-LL-2,6-diaminoheptanedioate + 2-Oxoglutarate <=> N-Succinyl-2-L-amino-6-oxoheptanedioate + L-Glutamate (R04475, EC 2.6.1.17). Catalysed by acetylornithine/N-succinyldiaminopimelate aminotransferase: HC231_22260.
7. N-Succinyl-LL-2,6-diaminoheptanedioate => LL-2,6-Diaminoheptanedioate. N-Succinyl-LL-2,6-diaminoheptanedioate + H2O <=> Succinate + LL-2,6-Diaminoheptanedioate (R02734, EC 3.5.1.18). Catalysed by succinyl-diaminopimelate desuccinylase: dapE (HC231_16880), HC231_18935.
8. LL-2,6-Diaminoheptanedioate <=> meso-2,6-Diaminoheptanedioate (R02735, EC 5.1.1.7). Catalysed by diaminopimelate epimerase: dapF (HC231_01450).
9. meso-2,6-Diaminoheptanedioate => L-Lysine. meso-2,6-Diaminoheptanedioate <=> L-Lysine + CO2 (R00451, EC 4.1.1.20). Catalysed by diaminopimelate decarboxylase: lysA (HC231_04005).

## Methionine biosynthesis, aspartate => homoserine => methionine (module M00017, complete in this genome)
1. L-Aspartate => 4-Phospho-L-aspartate. Reaction R00480 (lysC, thrA, HC231_22530), as in step 1 of module M00016.
2. 4-Phospho-L-aspartate => L-Aspartate 4-semialdehyde. Reaction R02291 (asd), as in step 2 of module M00016.
3. L-Aspartate 4-semialdehyde => L-Homoserine. L-Homoserine + NAD+ <=> L-Aspartate 4-semialdehyde + NADH + H+ (R01773, EC 1.1.1.3). Catalysed by bifunctional aspartokinase / homoserine dehydrogenase 1: thrA; bifunctional aspartokinase / homoserine dehydrogenase 2: HC231_22530. Alternatively: L-Homoserine + NADP+ <=> L-Aspartate 4-semialdehyde + NADPH + H+ (R01775, EC 1.1.1.3). Catalysed by bifunctional aspartokinase / homoserine dehydrogenase 1: thrA; bifunctional aspartokinase / homoserine dehydrogenase 2: HC231_22530.
4. L-Homoserine => O-Succinyl-L-homoserine. Succinyl-CoA + L-Homoserine <=> CoA + O-Succinyl-L-homoserine (R01777, EC 2.3.1.46). Catalysed by homoserine O-acetyltransferase/O-succinyltransferase: metX (HC231_09785), HC231_21265; homoserine O-succinyltransferase/O-acetyltransferase: metA (HC231_02445).
5. O-Succinyl-L-homoserine => L-Cystathionine. O-Succinyl-L-homoserine + L-Cysteine <=> L-Cystathionine + Succinate (R03260, EC 2.5.1.48). Catalysed by cystathionine gamma-synthase: metB (HC231_22535).
6. From the product of step 3: L-Homoserine => O-Phospho-L-homoserine. Reaction R01771. No gene is listed for this step.
7. O-Phospho-L-homoserine => L-Cystathionine. Reaction R13363. No gene is listed for this step.
8. L-Cystathionine => L-Homocysteine. L-Cystathionine + H2O <=> L-Homocysteine + Ammonia + Pyruvate (R01286, EC 4.4.1.13). Catalysed by cysteine-S-conjugate beta-lyase: metC (HC231_21695); cysteine-S-conjugate beta-lyase: HC231_12810.
9. L-Homocysteine => L-Methionine. 5-Methyltetrahydrofolate + L-Homocysteine <=> Tetrahydrofolate + L-Methionine (R00946, EC 2.1.1.13). Catalysed by 5-methyltetrahydrofolate--homocysteine methyltransferase: metH (HC231_02450). Alternatively: 5-Methyltetrahydropteroyltri-L-glutamate + L-Homocysteine <=> Tetrahydropteroyltri-L-glutamate + L-Methionine (R04405, EC 2.1.1.14). Catalysed by 5-methyltetrahydropteroyltriglutamate--homocysteine methyltransferase: metE (HC231_01000).

## Histidine biosynthesis, PRPP => histidine (module M00026, complete in this genome)
1. 5-Phospho-alpha-D-ribose 1-diphosphate => 1-(5-Phospho-D-ribosyl)-ATP. 1-(5-Phospho-D-ribosyl)-ATP + Diphosphate <=> ATP + 5-Phospho-alpha-D-ribose 1-diphosphate (R01071, EC 2.4.2.17). Catalysed by ATP phosphoribosyltransferase: hisG (HC231_09305).
2. 1-(5-Phospho-D-ribosyl)-ATP => Phosphoribosyl-AMP. 1-(5-Phospho-D-ribosyl)-ATP + H2O <=> Phosphoribosyl-AMP + Diphosphate (R04035, EC 3.6.1.31). Catalysed by phosphoribosyl-AMP cyclohydrolase / phosphoribosyl-ATP pyrophosphohydrolase: HC231_09270.
3. Phosphoribosyl-AMP => 5-(5-Phospho-D-ribosylaminoformimino)-1-(5-phosphoribosyl)-imidazole-4-carboxamide. Phosphoribosyl-AMP + H2O <=> 5-(5-Phospho-D-ribosylaminoformimino)-1-(5-phosphoribosyl)-imidazole-4-carboxamide (R04037, EC 3.5.4.19). Catalysed by phosphoribosyl-AMP cyclohydrolase / phosphoribosyl-ATP pyrophosphohydrolase: HC231_09270.
4. 5-(5-Phospho-D-ribosylaminoformimino)-1-(5-phosphoribosyl)-imidazole-4-carboxamide <=> N-(5'-Phospho-D-1'-ribulosylformimino)-5-amino-1-(5''-phospho-D-ribosyl)-4-imidazolecarboxamide (R04640, EC 5.3.1.16). Catalysed by phosphoribosylformimino-5-aminoimidazole carboxamide ribotide isomerase: hisA (HC231_09280).
5. N-(5'-Phospho-D-1'-ribulosylformimino)-5-amino-1-(5''-phospho-D-ribosyl)-4-imidazolecarboxamide => D-erythro-1-(Imidazol-4-yl)glycerol 3-phosphate. N-(5'-Phospho-D-1'-ribulosylformimino)-5-amino-1-(5''-phospho-D-ribosyl)-4-imidazolecarboxamide + L-Glutamine <=> D-erythro-1-(Imidazol-4-yl)glycerol 3-phosphate + 1-(5'-Phosphoribosyl)-5-amino-4-imidazolecarboxamide + L-Glutamate (R04558, EC 4.3.2.10). Catalysed by imidazole glycerol-phosphate synthase subunit HisF: hisF (HC231_09275); imidazole glycerol-phosphate synthase subunit HisH: hisH (HC231_09285).
6. D-erythro-1-(Imidazol-4-yl)glycerol 3-phosphate => 3-(Imidazol-4-yl)-2-oxopropyl phosphate. D-erythro-1-(Imidazol-4-yl)glycerol 3-phosphate <=> 3-(Imidazol-4-yl)-2-oxopropyl phosphate + H2O (R03457, EC 4.2.1.19). Catalysed by imidazoleglycerol-phosphate dehydratase / histidinol-phosphatase: hisB (HC231_09290).
7. 3-(Imidazol-4-yl)-2-oxopropyl phosphate => L-Histidinol phosphate. L-Histidinol phosphate + 2-Oxoglutarate <=> 3-(Imidazol-4-yl)-2-oxopropyl phosphate + L-Glutamate (R03243, EC 2.6.1.9). Catalysed by histidinol-phosphate aminotransferase: hisC (HC231_09295), HC231_14925.
8. L-Histidinol phosphate => L-Histidinol. L-Histidinol phosphate + H2O <=> L-Histidinol + Orthophosphate (R03013, EC 3.1.3.15). Catalysed by imidazoleglycerol-phosphate dehydratase / histidinol-phosphatase: hisB.
9. L-Histidinol => L-Histidinal. L-Histidinol + NAD+ <=> L-Histidinal + NADH + H+ (R03012, EC 1.1.1.23). Catalysed by histidinol dehydrogenase: hisD (HC231_09300).
10. L-Histidinal => L-Histidine. L-Histidinal + H2O + NAD+ <=> L-Histidine + NADH + H+ (R01163, EC 1.1.1.23). Catalysed by histidinol dehydrogenase: hisD.

## Tryptophan biosynthesis, chorismate => tryptophan (module M00023, complete in this genome)
1. Chorismate => Anthranilate. Chorismate + Ammonia <=> Anthranilate + Pyruvate + H2O (R00985, EC 4.1.3.27). Catalysed by anthranilate synthase component I: HC231_10805; anthranilate synthase component II: HC231_10800. Alternatively: Chorismate + L-Glutamine <=> Anthranilate + Pyruvate + L-Glutamate (R00986, EC 4.1.3.27). Catalysed by anthranilate synthase component I: HC231_10805; anthranilate synthase component II: HC231_10800.
2. Anthranilate => N-(5-Phospho-D-ribosyl)anthranilate. N-(5-Phospho-D-ribosyl)anthranilate + Diphosphate <=> Anthranilate + 5-Phospho-alpha-D-ribose 1-diphosphate (R01073, EC 2.4.2.18). Catalysed by anthranilate phosphoribosyltransferase: trpD (HC231_10795).
3. N-(5-Phospho-D-ribosyl)anthranilate <=> 1-(2-Carboxyphenylamino)-1-deoxy-D-ribulose 5-phosphate (R03509, EC 5.3.1.24). Catalysed by indole-3-glycerol phosphate synthase / phosphoribosylanthranilate isomerase: trpCF (HC231_10790).
4. 1-(2-Carboxyphenylamino)-1-deoxy-D-ribulose 5-phosphate => Indoleglycerol phosphate. 1-(2-Carboxyphenylamino)-1-deoxy-D-ribulose 5-phosphate <=> Indoleglycerol phosphate + CO2 + H2O (R03508, EC 4.1.1.48). Catalysed by indole-3-glycerol phosphate synthase / phosphoribosylanthranilate isomerase: trpCF.
5. Indoleglycerol phosphate => L-Tryptophan. L-Serine + Indoleglycerol phosphate <=> L-Tryptophan + D-Glyceraldehyde 3-phosphate + H2O (R02722, EC 4.2.1.20). Catalysed by tryptophan synthase alpha chain: trpA (HC231_10780); tryptophan synthase beta chain: trpB (HC231_10785).

## Glycolysis, core module involving three-carbon compounds (module M00002, complete in this genome)
1. Glycerone phosphate <=> D-Glyceraldehyde 3-phosphate. D-Glyceraldehyde 3-phosphate <=> Glycerone phosphate (R01015, EC 5.3.1.1). Catalysed by triosephosphate isomerase (TIM): tpiA (HC231_22630).
2. D-Glyceraldehyde 3-phosphate <=> 3-Phospho-D-glyceroyl phosphate. D-Glyceraldehyde 3-phosphate + Orthophosphate + NAD+ <=> 3-Phospho-D-glyceroyl phosphate + NADH + H+ (R01061, EC 1.2.1.12). Catalysed by glyceraldehyde 3-phosphate dehydrogenase (phosphorylating): gap (HC231_06300), gapA (HC231_10580).
3. 3-Phospho-D-glyceroyl phosphate <=> 3-Phospho-D-glycerate. ATP + 3-Phospho-D-glycerate <=> ADP + 3-Phospho-D-glyceroyl phosphate (R01512, EC 2.7.2.3). Catalysed by phosphoglycerate kinase: pgk (HC231_03100).
4. 3-Phospho-D-glycerate <=> 2-Phospho-D-glycerate. 2-Phospho-D-glycerate <=> 3-Phospho-D-glycerate (R01518, EC 5.4.2.11). Catalysed by 2,3-bisphosphoglycerate-dependent phosphoglycerate mutase: gpmA (HC231_16405); 2,3-bisphosphoglycerate-dependent phosphoglycerate mutase: gpmB (HC231_03165).
5. 2-Phospho-D-glycerate <=> Phosphoenolpyruvate. 2-Phospho-D-glycerate <=> Phosphoenolpyruvate + H2O (R00658, EC 4.2.1.11). Catalysed by enolase 1/2/3: eno (HC231_04545).
6. Phosphoenolpyruvate => Pyruvate. ATP + Pyruvate <=> ADP + Phosphoenolpyruvate (R00200, EC 2.7.1.40). Catalysed by pyruvate kinase: pyk (HC231_09660), HC231_12995, pykF (HC231_13180).

## Ornithine biosynthesis, glutamate => ornithine (module M00028, complete in this genome)
1. L-Glutamate => N-Acetyl-L-glutamate. Acetyl-CoA + L-Glutamate <=> CoA + N-Acetyl-L-glutamate (R00259, EC 2.3.1.1). Catalysed by amino-acid N-acetyltransferase: argA (HC231_18035).
2. N-Acetyl-L-glutamate => N-Acetyl-L-glutamate 5-phosphate. ATP + N-Acetyl-L-glutamate <=> ADP + N-Acetyl-L-glutamate 5-phosphate (R02649, EC 2.7.2.8). Catalysed by acetylglutamate kinase: argB (HC231_01035).
3. N-Acetyl-L-glutamate 5-phosphate => N-Acetyl-L-glutamate 5-semialdehyde. N-Acetyl-L-glutamate 5-semialdehyde + Orthophosphate + NADP+ <=> N-Acetyl-L-glutamate 5-phosphate + NADPH + H+ (R03443, EC 1.2.1.38). Catalysed by N-acetyl-gamma-glutamyl-phosphate reductase: argC (HC231_07800).
4. N-Acetyl-L-glutamate 5-semialdehyde => N-Acetylornithine. N-Acetylornithine + 2-Oxoglutarate <=> N-Acetyl-L-glutamate 5-semialdehyde + L-Glutamate (R02283, EC 2.6.1.11). Catalysed by acetylornithine/N-succinyldiaminopimelate aminotransferase: HC231_22260.
5. N-Acetylornithine => L-Ornithine. N-Acetylornithine + H2O <=> Acetate + L-Ornithine (R00669, EC 3.5.1.16). Catalysed by acetylornithine deacetylase: argE (HC231_01025), HC231_18960.

## Serine biosynthesis, glycerate-3P => serine (module M00020, complete in this genome)
1. 3-Phospho-D-glycerate <=> 3-Phosphonooxypyruvate. 3-Phospho-D-glycerate + NAD+ <=> 3-Phosphonooxypyruvate + NADH + H+ (R01513, EC 1.1.1.95). Catalysed by D-3-phosphoglycerate dehydrogenase / 2-oxoglutarate reductase: HC231_00140, serA (HC231_03135).
2. 3-Phosphonooxypyruvate <=> O-Phospho-L-serine. O-Phospho-L-serine + 2-Oxoglutarate <=> 3-Phosphonooxypyruvate + L-Glutamate (R04173, EC 2.6.1.52). Catalysed by phosphoserine aminotransferase: serC (HC231_09215).
3. O-Phospho-L-serine => L-Serine. O-Phospho-L-serine + H2O <=> L-Serine + Orthophosphate (R00582, EC 3.1.3.3). Catalysed by phosphoserine phosphatase: serB (HC231_21080).

## Phenylalanine biosynthesis, chorismate => phenylpyruvate => phenylalanine (module M00024, complete in this genome)
1. Chorismate <=> Prephenate (R01715, EC 5.4.99.5). Catalysed by chorismate mutase / prephenate dehydratase: pheA (HC231_05290); chorismate mutase / prephenate dehydrogenase: tyrA (HC231_05285).
2. Prephenate => Phenylpyruvate. Prephenate <=> Phenylpyruvate + H2O + CO2 (R01373, EC 4.2.1.51, 4.2.1.91). Catalysed by cyclohexadienyl dehydratase: HC231_03945; chorismate mutase / prephenate dehydratase: pheA.
3. Phenylpyruvate => L-Phenylalanine. L-Phenylalanine + 2-Oxoglutarate <=> Phenylpyruvate + L-Glutamate (R00694, EC 2.6.1.1, 2.6.1.57, 2.6.1.9). Catalysed by aspartate aminotransferase: HC231_13910, HC231_19035; aspartate aminotransferase: HC231_09440; histidinol-phosphate aminotransferase: hisC, HC231_14925; aromatic-amino-acid transaminase: HC231_03925.

## Tyrosine biosynthesis, chorismate => HPP => tyrosine (module M00025, complete in this genome)
1. Chorismate => Prephenate. Reaction R01715 (pheA, tyrA), as in step 1 of module M00024.
2. Prephenate => 3-(4-Hydroxyphenyl)pyruvate. Prephenate + NAD+ <=> 3-(4-Hydroxyphenyl)pyruvate + CO2 + NADH + H+ (R01728, EC 1.3.1.12). Catalysed by chorismate mutase / prephenate dehydrogenase: tyrA.
3. 3-(4-Hydroxyphenyl)pyruvate => L-Tyrosine. L-Tyrosine + 2-Oxoglutarate <=> 3-(4-Hydroxyphenyl)pyruvate + L-Glutamate (R00734, EC 2.6.1.1, 2.6.1.57, 2.6.1.9). Catalysed by aspartate aminotransferase: HC231_13910, HC231_19035; aspartate aminotransferase: HC231_09440; histidinol-phosphate aminotransferase: hisC, HC231_14925; aromatic-amino-acid transaminase: HC231_03925.

## Citrate cycle, first carbon oxidation, oxaloacetate => 2-oxoglutarate (module M00010, complete in this genome)
1. Oxaloacetate + Acetyl-CoA => Citrate. Citrate + CoA <=> Acetyl-CoA + H2O + Oxaloacetate (R00351, EC 2.3.3.1). Catalysed by citrate synthase: HC231_01845, HC231_16550.
2. Citrate => Isocitrate. Citrate <=> cis-Aconitate + H2O (R01325, EC 4.2.1.3). Catalysed by aconitate hydratase: acnA (HC231_12095); aconitate hydratase 2 / 2-methylisocitrate dehydratase: acnB (HC231_03795). Then: Isocitrate <=> cis-Aconitate + H2O (R01900, EC 4.2.1.3). Catalysed by aconitate hydratase: acnA; aconitate hydratase 2 / 2-methylisocitrate dehydratase: acnB. Alternatively: Citrate <=> Isocitrate (R01324, EC 4.2.1.3). Catalysed by aconitate hydratase: acnA; aconitate hydratase 2 / 2-methylisocitrate dehydratase: acnB.
3. Isocitrate => 2-Oxoglutarate. Isocitrate + NADP+ <=> Oxalosuccinate + NADPH + H+ (R01899, EC 1.1.1.42). Catalysed by isocitrate dehydrogenase: icd (HC231_10075). Then: Oxalosuccinate <=> 2-Oxoglutarate + CO2 (R00268, EC 1.1.1.42). Catalysed by isocitrate dehydrogenase: icd. Alternatively: Isocitrate + NADP+ <=> 2-Oxoglutarate + CO2 + NADPH + H+ (R00267, EC 1.1.1.42). Catalysed by isocitrate dehydrogenase: icd.

## Proline biosynthesis, glutamate => proline (module M00015, complete in this genome)
1. L-Glutamate => L-Glutamyl 5-phosphate. ATP + L-Glutamate <=> ADP + L-Glutamyl 5-phosphate (R00239, EC 2.7.2.11). Catalysed by glutamate 5-kinase: proB (HC231_05030).
2. L-Glutamyl 5-phosphate => L-Glutamate 5-semialdehyde. L-Glutamate 5-semialdehyde + Orthophosphate + NADP+ <=> L-Glutamyl 5-phosphate + NADPH + H+ (R03313, EC 1.2.1.41). Catalysed by glutamate-5-semialdehyde dehydrogenase: proA (HC231_05035).
3. L-Glutamate 5-semialdehyde => (S)-1-Pyrroline-5-carboxylate. L-Glutamate 5-semialdehyde <=> (S)-1-Pyrroline-5-carboxylate + H2O (R03314). Non-enzymatic.
4. (S)-1-Pyrroline-5-carboxylate => L-Proline. L-Proline + NADP+ <=> (S)-1-Pyrroline-5-carboxylate + NADPH + H+ (R01251, EC 1.5.1.2). Catalysed by pyrroline-5-carboxylate reductase: HC231_04090, HC231_18790.

## Arginine biosynthesis, ornithine => arginine (module M00844, complete in this genome)
1. Carbamoyl phosphate + L-Ornithine => L-Citrulline. Carbamoyl phosphate + L-Ornithine <=> Orthophosphate + L-Citrulline (R01398, EC 2.1.3.3). Catalysed by ornithine carbamoyltransferase: argF (HC231_21280).
2. L-Citrulline + L-Aspartate => N-(L-Arginino)succinate. ATP + L-Citrulline + L-Aspartate <=> AMP + Diphosphate + N-(L-Arginino)succinate (R01954, EC 6.3.4.5). Catalysed by argininosuccinate synthase: argG (HC231_00315), argG (HC231_00495).
3. N-(L-Arginino)succinate => L-Arginine + Fumarate. N-(L-Arginino)succinate <=> Fumarate + L-Arginine (R01086, EC 4.3.2.1). Catalysed by argininosuccinate lyase: argH (HC231_00305), argH (HC231_00595), argH (HC231_01040), argH (HC231_19405).

## Cysteine biosynthesis, serine => cysteine (module M00021, complete in this genome)
1. L-Serine => O-Acetyl-L-serine. L-Serine + Acetyl-CoA <=> O-Acetyl-L-serine + CoA (R00586, EC 2.3.1.30). Catalysed by serine O-acetyltransferase: cysE (HC231_00980).
2. O-Acetyl-L-serine + Hydrogen sulfide => L-Cysteine. O-Acetyl-L-serine + Hydrogen sulfide <=> L-Cysteine + Acetate (R00897, EC 2.5.1.47). Catalysed by cysteine synthase: cysK (HC231_18995).

## Cysteine biosynthesis, homocysteine + serine => cysteine (module M00338, complete in this genome)
1. L-Serine + L-Homocysteine => L-Cystathionine. L-Serine + L-Homocysteine <=> L-Cystathionine + H2O (R01290, EC 4.2.1.22). Catalysed by cystathionine beta-synthase: HC231_07500.
2. L-Cystathionine => L-Cysteine. L-Cystathionine + H2O <=> L-Cysteine + Ammonia + 2-Oxobutanoate (R01001, EC 4.4.1.1). Catalysed by cystathionine gamma-lyase: HC231_07495.

## Shikimate pathway, phosphoenolpyruvate + erythrose-4P => chorismate (module M00022, partly present)
1. Phosphoenolpyruvate + D-Erythrose 4-phosphate => 2-Dehydro-3-deoxy-D-arabino-heptonate 7-phosphate. Phosphoenolpyruvate + D-Erythrose 4-phosphate + H2O <=> 2-Dehydro-3-deoxy-D-arabino-heptonate 7-phosphate + Orthophosphate (R01826, EC 2.5.1.54). Catalysed by 3-deoxy-7-phosphoheptulonate synthase: HC231_05280, HC231_13265, aroG (HC231_16410).
2. 2-Dehydro-3-deoxy-D-arabino-heptonate 7-phosphate => 3-Dehydroquinate. 2-Dehydro-3-deoxy-D-arabino-heptonate 7-phosphate <=> 3-Dehydroquinate + Orthophosphate (R03083, EC 4.2.3.4). Catalysed by 3-dehydroquinate synthase: aroB (HC231_01980).
3. 3-Dehydroquinate => 3-Dehydroshikimate. 3-Dehydroquinate <=> 3-Dehydroshikimate + H2O (R03084, EC 4.2.1.10). Catalysed by 3-dehydroquinate dehydratase I: aroD (HC231_04875); 3-dehydroquinate dehydratase II: aroQ (HC231_22075).
4. 3-Dehydroshikimate => Shikimate. Shikimate + NADP+ <=> 3-Dehydroshikimate + NADPH + H+ (R02413, EC 1.1.1.25). Catalysed by shikimate dehydrogenase: aroE (HC231_02405).
5. Shikimate => Shikimate 3-phosphate. ATP + Shikimate <=> ADP + Shikimate 3-phosphate (R02412, EC 2.7.1.71). Catalysed by shikimate kinase: aroK (HC231_01975), aroL (HC231_17670).
6. Shikimate 3-phosphate => 5-O-(1-Carboxyvinyl)-3-phosphoshikimate. Reaction R03460. No gene is listed for this step.
7. 5-O-(1-Carboxyvinyl)-3-phosphoshikimate => Chorismate. 5-O-(1-Carboxyvinyl)-3-phosphoshikimate <=> Chorismate + Orthophosphate (R01714, EC 4.2.3.5). Catalysed by chorismate synthase: aroC (HC231_07015).

## Pentose phosphate pathway, non-oxidative phase, fructose-6P => ribose-5P (module M00007, partly present)
1. D-Fructose 6-phosphate + D-Glyceraldehyde 3-phosphate <=> D-Erythrose 4-phosphate + D-Xylulose 5-phosphate (R01067, EC 2.2.1.1). Catalysed by transketolase: tkt (HC231_03075), HC231_14590, HC231_14595.
2. D-Erythrose 4-phosphate + D-Fructose 6-phosphate <=> Sedoheptulose 7-phosphate + D-Glyceraldehyde 3-phosphate. Sedoheptulose 7-phosphate + D-Glyceraldehyde 3-phosphate <=> D-Erythrose 4-phosphate + D-Fructose 6-phosphate (R08575, EC 2.2.1.2). Catalysed by transaldolase: tal (HC231_03215).
3. Sedoheptulose 7-phosphate + D-Glyceraldehyde 3-phosphate <=> D-Ribose 5-phosphate + D-Xylulose 5-phosphate (R01641, EC 2.2.1.1). Catalysed by transketolase: tkt, HC231_14590, HC231_14595.
4. D-Xylulose 5-phosphate <=> D-Ribulose 5-phosphate. D-Ribulose 5-phosphate <=> D-Xylulose 5-phosphate (R01529, EC 5.1.3.1). Catalysed by ribulose-phosphate 3-epimerase: rpe (HC231_01995).
5. D-Ribulose 5-phosphate <=> D-Ribose 5-phosphate. Reaction R01056. No gene is listed for this step.

## Cysteine biosynthesis, methionine => cysteine (module M00609, partly present)
1. L-Methionine => S-Adenosyl-L-methionine. Orthophosphate + Diphosphate + S-Adenosyl-L-methionine <=> ATP + L-Methionine + H2O (R00177, EC 2.5.1.6). Catalysed by S-adenosylmethionine synthetase: metK (HC231_03055).
2. S-Adenosyl-L-methionine => S-Adenosyl-L-homocysteine. Reaction R10404. No gene is listed for this step.
3. S-Adenosyl-L-homocysteine => S-Ribosyl-L-homocysteine. S-Adenosyl-L-homocysteine + H2O <=> S-Ribosyl-L-homocysteine + Adenine (R00194, EC 3.2.2.9). Catalysed by adenosylhomocysteine nucleosidase: mtnN (HC231_05565).
4. S-Ribosyl-L-homocysteine => L-Homocysteine. S-Ribosyl-L-homocysteine <=> (S)-4,5-Dihydroxypentane-2,3-dione + L-Homocysteine (R01291, EC 4.4.1.21). Catalysed by S-ribosylhomocysteine lyase: HC231_01860, luxS (HC231_05235).
5. L-Homocysteine => L-Cystathionine. Reaction R10305. No gene is listed for this step.
6. L-Cystathionine => L-Cysteine. Reaction R01001 (HC231_07495), as in step 2 of module M00338.

## Isoleucine biosynthesis, pyruvate => 2-oxobutanoate (module M00535, partly present)
1. Pyruvate => (R)-2-Methylmalate. Reaction R07399. No gene is listed for this step.
2. (R)-2-Methylmalate => 2-Methylmaleate. (R)-2-Methylmalate <=> 2-Methylmaleate + H2O (R03896, EC 4.2.1.35). Catalysed by 3-isopropylmalate/(R)-2-methylmalate dehydratase large subunit: leuC (HC231_03520); 3-isopropylmalate/(R)-2-methylmalate dehydratase small subunit: leuD (HC231_03515).
3. 2-Methylmaleate => D-erythro-3-Methylmalate. 2-Methylmaleate + H2O <=> D-erythro-3-Methylmalate (R03898, EC 4.2.1.35). Catalysed by 3-isopropylmalate/(R)-2-methylmalate dehydratase large subunit: leuC; 3-isopropylmalate/(R)-2-methylmalate dehydratase small subunit: leuD.
4. D-erythro-3-Methylmalate => 2-Oxobutanoate. 2-Oxobutanoate + CO2 + NADH + H+ <=> D-erythro-3-Methylmalate + NAD+ (R00994, EC 1.1.1.85). Catalysed by 3-isopropylmalate dehydrogenase: leuB (HC231_03525).

## Formaldehyde assimilation, ribulose monophosphate pathway (module M00345, partly present)
1. D-Ribulose 5-phosphate + Formaldehyde <=> D-arabino-Hex-3-ulose 6-phosphate. Reaction R05338. No gene is listed for this step.
2. D-arabino-Hex-3-ulose 6-phosphate <=> D-Fructose 6-phosphate. Reaction R05339. No gene is listed for this step.
3. D-Fructose 6-phosphate <=> D-Fructose 1,6-bisphosphate. ATP + D-Fructose 6-phosphate <=> ADP + D-Fructose 1,6-bisphosphate (R00756, EC 2.7.1.11). Catalysed by 6-phosphofructokinase 1: pfkA (HC231_22655); 6-phosphofructokinase 2: pfkB (HC231_19755).
4. D-Fructose 1,6-bisphosphate <=> D-Glyceraldehyde 3-phosphate. D-Fructose 1,6-bisphosphate <=> Glycerone phosphate + D-Glyceraldehyde 3-phosphate (R01068, EC 4.1.2.13). Catalysed by fructose-bisphosphate aldolase, class II: fbaA (HC231_03105); fructose-bisphosphate aldolase, class I: fbaB (HC231_06530).

## Further reactions
  N-Acetyl-L-citrulline => L-Citrulline. N-Acetyl-L-citrulline + H2O <=> Acetate + L-Citrulline (R09107, EC 3.5.1.16). Catalysed by acetylornithine deacetylase: argE, HC231_18960.
  L-Threonine => 2-Oxobutanoate. L-Threonine <=> 2-Oxobutanoate + Ammonia (R00996, EC 4.3.1.19). Catalysed by threonine dehydratase: ilvA (HC231_01205), HC231_06200.
  O-Phospho-L-homoserine => L-Threonine. O-Phospho-L-homoserine + H2O <=> L-Threonine + Orthophosphate (R01466, EC 4.2.3.1). Catalysed by threonine synthase: thrC (HC231_03205).
  Prephenate => L-Arogenate. Oxaloacetate + L-Arogenate <=> L-Aspartate + Prephenate (R01731, EC 2.6.1.57). Catalysed by aromatic-amino-acid transaminase: HC231_03925.
  L-Arogenate => L-Phenylalanine. L-Arogenate <=> L-Phenylalanine + H2O + CO2 (R00691, EC 4.2.1.51, 4.2.1.91). Catalysed by cyclohexadienyl dehydratase: HC231_03945; chorismate mutase / prephenate dehydratase: pheA.
  D-Ribose 5-phosphate => 5-Phospho-alpha-D-ribose 1-diphosphate. ATP + D-Ribose 5-phosphate <=> AMP + 5-Phospho-alpha-D-ribose 1-diphosphate (R01049, EC 2.7.6.1). Catalysed by ribose-phosphate pyrophosphokinase: prs (HC231_11170).
  3-Methyl-2-oxobutanoic acid => alpha-Isopropylmalate. alpha-Isopropylmalate + CoA <=> Acetyl-CoA + 3-Methyl-2-oxobutanoic acid + H2O (R01213, EC 2.3.3.13). Catalysed by 2-isopropylmalate synthase: leuA (HC231_03530).
  alpha-Isopropylmalate => (2R,3S)-3-Isopropylmalate. (2R,3S)-3-Isopropylmalate <=> alpha-Isopropylmalate (R10170, EC 4.2.1.33). Catalysed by 3-isopropylmalate/(R)-2-methylmalate dehydratase large subunit: leuC; 3-isopropylmalate/(R)-2-methylmalate dehydratase small subunit: leuD.
  (2R,3S)-3-Isopropylmalate => 4-Methyl-2-oxopentanoate. (2R,3S)-3-Isopropylmalate + NAD+ <=> 4-Methyl-2-oxopentanoate + CO2 + NADH + H+ (R10052, EC 1.1.1.85). Catalysed by 3-isopropylmalate dehydrogenase: leuB.
  L-Aspartate <=> Oxaloacetate. L-Aspartate + 2-Oxoglutarate <=> Oxaloacetate + L-Glutamate (R00355, EC 2.6.1.1). Catalysed by aspartate aminotransferase: HC231_13910, HC231_19035; aspartate aminotransferase: HC231_09440.
  L-Aspartate => L-Asparagine. ATP + L-Aspartate + L-Glutamine + H2O <=> AMP + Diphosphate + L-Asparagine + L-Glutamate (R00578, EC 6.3.5.4). Catalysed by asparagine synthase (glutamine-hydrolysing): asnB (HC231_16695).
  L-Glutamate => L-Glutamine. ATP + L-Glutamate + Ammonia <=> ADP + Orthophosphate + L-Glutamine (R00253, EC 6.3.1.2). Catalysed by glutamine synthetase: glnA (HC231_23250).
  L-Glutamine => L-Glutamate. 2 L-Glutamate + NADP+ <=> L-Glutamine + 2-Oxoglutarate + NADPH + H+ (R00114, EC 1.4.1.13). Catalysed by glutamate synthase (NADPH) large chain: gltB (HC231_21855); glutamate synthase (NADPH) small chain: HC231_21860.
  Glycine <=> L-Serine. 5,10-Methylenetetrahydrofolate + Glycine + H2O <=> Tetrahydrofolate + L-Serine (R00945, EC 2.1.2.1). Catalysed by glycine hydroxymethyltransferase: HC231_05920, HC231_06890, HC231_15800.
  L-Serine => Pyruvate. L-Serine <=> Pyruvate + Ammonia (R00220, EC 4.3.1.17, 4.3.1.19). Catalysed by L-serine dehydratase: HC231_06715, HC231_10395; threonine dehydratase: ilvA, HC231_06200.
  2-Oxoglutarate <=> L-Glutamate. L-Alanine + 2-Oxoglutarate <=> Pyruvate + L-Glutamate (R00258, EC 2.6.1.2). Catalysed by alanine-synthesizing transaminase: HC231_07215.
  (S)-1-Pyrroline-5-carboxylate => L-Proline. L-Proline + NAD+ <=> (S)-1-Pyrroline-5-carboxylate + NADH + H+ (R01248, EC 1.5.1.2). Catalysed by pyrroline-5-carboxylate reductase: HC231_04090, HC231_18790.
  O-Phospho-L-serine => L-Cysteine. O-Phospho-L-serine + Hydrogen sulfide <=> L-Cysteine + Orthophosphate (R07274, EC 2.5.1.47). Catalysed by cysteine synthase: cysK.
  O-Acetyl-L-serine => S-Sulfo-L-cysteine. O-Acetyl-L-serine + Thiosulfate <=> S-Sulfo-L-cysteine + Acetate (R03132, EC 2.5.1.144). Catalysed by S-sulfo-L-cysteine synthase (O-acetyl-L-serine-dependent): cysM (HC231_19060).
  L-Histidinol => L-Histidine. L-Histidinol + 2 NAD+ + H2O <=> L-Histidine + 2 NADH + 2 H+ (R01158, EC 1.1.1.23). Catalysed by histidinol dehydrogenase: hisD.
  L-Leucine <=> 4-Methyl-2-oxopentanoate. L-Leucine + 2-Oxoglutarate <=> 4-Methyl-2-oxopentanoate + L-Glutamate (R01090, EC 2.6.1.42). Catalysed by branched-chain amino acid aminotransferase: HC231_01195.

## Modules complete in this genome
  Valine/isoleucine biosynthesis, pyruvate => valine / 2-oxobutanoate => isoleucine (M00019)
  Serine biosynthesis, glycerate-3P => serine (M00020)
  Cysteine biosynthesis, serine => cysteine (M00021)
  Tryptophan biosynthesis, chorismate => tryptophan (M00023)
  Phenylalanine biosynthesis, chorismate => phenylpyruvate => phenylalanine (M00024)
  Tyrosine biosynthesis, chorismate => HPP => tyrosine (M00025)
  Histidine biosynthesis, PRPP => histidine (M00026)
  Ornithine biosynthesis, glutamate => ornithine (M00028)
  Cysteine biosynthesis, homocysteine + serine => cysteine (M00338)
  Citrate cycle, first carbon oxidation, oxaloacetate => 2-oxoglutarate (M00010)
  Glycolysis, core module involving three-carbon compounds (M00002)
  PRPP biosynthesis, ribose-5P => PRPP (M00005)
  Proline biosynthesis, glutamate => proline (M00015)
  Lysine biosynthesis, succinyl-DAP pathway, aspartate => lysine (M00016)
  Methionine biosynthesis, aspartate => homoserine => methionine (M00017)
  Isoleucine biosynthesis, threonine => 2-oxobutanoate => isoleucine (M00570)
  Leucine biosynthesis, 2-oxoisovalerate => 2-oxoisocaproate (M00432)
  Arginine biosynthesis, ornithine => arginine (M00844)
